Lipoic acid metabolism - Xanthomonas oryzae pv. oryzae PXO99A
KEGG pathway xop00785
Organism: Xanthomonas oryzae pv. oryzae PXO99A (Prokaryotes > Bacteria > other Gammaproteobacteria > Xanthomonas)
Projected from a reference pathway through KEGG orthologs, so not all of it need apply to this organism.
Class: Metabolism > Metabolism of cofactors and vitamins

## Lipoic acid biosynthesis, plants and bacteria, octanoyl-ACP => dihydrolipoyl-E2/H (module M00881, complete in this genome)
(1) Octanoyl-[acp] => [Lipoyl-carrier protein E2]-N6-octanoyl-L-lysine. Octanoyl-[acp] + Lipoyl-carrier protein E2 <=> [Lipoyl-carrier protein E2]-N6-octanoyl-L-lysine + Acyl-carrier protein (R12427, EC 2.3.1.181). Catalysed by lipoyl(octanoyl) transferase: lipB (PXO_04288).
(2) [Lipoyl-carrier protein E2]-N6-octanoyl-L-lysine => Enzyme N6-(dihydrolipoyl)lysine. [Lipoyl-carrier protein E2]-N6-octanoyl-L-lysine + [Fe-S] cluster scaffold protein carrying a [4Fe-4S]2+ cluster + 2 S-Adenosyl-L-methionine + 2 Reduced [2Fe-2S] ferredoxin + 8 H+ <=> Enzyme N6-(dihydrolipoyl)lysine + [Fe-S] cluster scaffold protein + 2 Hydrogen sulfide + 4 Fe2+ + 2 L-Methionine + 2 5'-Deoxyadenosine + 2 Oxidized [2Fe-2S] ferredoxin (R12423, EC 2.8.1.8). Catalysed by lipoyl synthase: lipA (PXO_04289).
(3) From the substrate of step 1: Octanoyl-[acp] => [Glycine cleavage system H]-N6-octanoyl-L-lysine. Octanoyl-[acp] + Glycine cleavage system H <=> [Glycine cleavage system H]-N6-octanoyl-L-lysine + Acyl-carrier protein (R12428, EC 2.3.1.181). Catalysed by lipoyl(octanoyl) transferase: lipB.
(4) [Glycine cleavage system H]-N6-octanoyl-L-lysine => Dihydrolipoylprotein. [Glycine cleavage system H]-N6-octanoyl-L-lysine + [Fe-S] cluster scaffold protein carrying a [4Fe-4S]2+ cluster + 2 S-Adenosyl-L-methionine + 2 Reduced [2Fe-2S] ferredoxin + 8 H+ <=> Dihydrolipoylprotein + [Fe-S] cluster scaffold protein + 2 Hydrogen sulfide + 4 Fe2+ + 2 L-Methionine + 2 5'-Deoxyadenosine + 2 Oxidized [2Fe-2S] ferredoxin (R12424, EC 2.8.1.8). Catalysed by lipoyl synthase: lipA.

## Modules complete in this genome
- Glycine cleavage system (M00621)
- Pyruvate oxidation, pyruvate => acetyl-CoA (M00307)
- Lipoic acid biosynthesis, plants and bacteria, octanoyl-ACP => dihydrolipoyl-E2/H (M00881)
